Path2Models BMID000000141374: Cysteine and methionine metabolism
Organism: Bacillus weihenstephanensis (strain KBAB4)
51 reactions and 94 genes.
The model assigns no subsystems; reactions are grouped by the KEGG pathway of their KEGG reaction, so a group may be only a fragment of its pathway. Arrows are two-way because the pipeline did not curate directions.

reaction | equation | compartment | EC | gene rule | PMID
ATP:L-aspartate 4-phosphotransferase | ATP + L-aspartate(1-) <=> 4-phosphonato-L-aspartic acid(2-) + ADP | intracellular | 2.7.2.4 | BcerKBAB4_1675 or BcerKBAB4_3569 or MetaCyc_GHRU_1791_MONOMER or MetaCyc_GHRU_3684_MONOMER | -
L-Aspartate-4-semialdehyde:NADP+ oxidoreductase (phosphorylating) | H(+) + 4-phosphonato-L-aspartic acid(2-) + NADPH <=> L-aspartate 4-semialdehyde + NADP(+) + phosphate | intracellular | 1.2.1.11 | BcerKBAB4_2241 or BcerKBAB4_3570 or MetaCyc_GHRU_2357_MONOMER or MetaCyc_GHRU_3685_MONOMER | -
L-Homoserine:NAD+ oxidoreductase | H(+) + NADH(2-) + L-aspartate 4-semialdehyde <=> L-homoserine zwitterion + NAD(+) | intracellular | 1.1.1.3 | BcerKBAB4_1833 or BcerKBAB4_2526 or BcerKBAB4_5197 | -
L-homoserine:NADP+ oxidoreductase | H(+) + L-aspartate 4-semialdehyde + NADPH <=> L-homoserine zwitterion + NADP(+) | intracellular | 1.1.1.3 | BcerKBAB4_1833 or BcerKBAB4_2526 or BcerKBAB4_5197 or MetaCyc_GHRU_1949_MONOMER or MetaCyc_GHRU_2642_MONOMER or MetaCyc_GHRU_5341_MONOMER | -
Acetyl-CoA:L-homoserine O-acetyltransferase | CoA + O-acetyl-L-homoserine zwitterion <=> acetyl-CoA(4-) + L-homoserine zwitterion | intracellular | 2.3.1.31 | BcerKBAB4_4562 or MetaCyc_GHRU_4680_MONOMER | -
acetyl-CoA:L-serine O-acetyltransferase | CoA + O-acetyl-L-serine zwitterion <=> acetyl-CoA(4-) + L-serine | intracellular | 2.3.1.30 | BcerKBAB4_0083 or MetaCyc_GHRU_112_MONOMER | -
L-Serine hydro-lyase | 2-aminoacrylic acid + H2O <=> L-serine | intracellular | 4.3.1.17 | BcerKBAB4_3970 or BcerKBAB4_3971 or BcerKBAB4_5570 or BcerKBAB4_5571 | -
L-serine hydro-lyase (adding homocysteine; L-cystathionine-forming) | H2O + L-cystathionine dizwitterion <=> homocysteine zwitterion + L-serine | intracellular | 4.2.1.22 | MetaCyc_GHRU_77_MONOMER or MetaCyc_GHRU_1807_MONOMER | -
5-Methyltetrahydrofolate:L-homocysteine S-methyltransferase | L-methionine zwitterion + (6S)-5,6,7,8-tetrahydrofolate <=> homocysteine zwitterion + 5-methyltetrahydrofolate(2-) | intracellular | 2.1.1.13, 2.1.1.14 | BcerKBAB4_4108 or BcerKBAB4_3831 or BcerKBAB4_4109 or BcerKBAB4_5466 or MetaCyc_GHRU_4223_MONOMER | -
L-cystathionine L-homocysteine-lyase (deaminating; pyruvate-forming) | H2O + L-cystathionine dizwitterion <=> homocysteine zwitterion + NH4(+) + pyruvate | intracellular | 4.4.1.8 | BcerKBAB4_4111 or BcerKBAB4_4219 or BcerKBAB4_4728 or MetaCyc_GHRU_4226_MONOMER | -
5-Methyltetrahydropteroyltri-L-glutamate:L-homocysteine S-methyltransferase | homocysteine zwitterion + 5-methyltetrahydropteroyltri-L-glutamate(4-) <=> tetrahydropteroyltri-L-glutamate(4-) + L-methionine zwitterion | intracellular | 2.1.1.14 | BcerKBAB4_3831 or BcerKBAB4_4108 or BcerKBAB4_4109 or BcerKBAB4_5466 or MetaCyc_GHRU_5463_MONOMER or MetaCyc_GHRU_4223_MONOMER or MetaCyc_GHRU_3946_MONOMER | -
R07396 | 4-methylthio-2-oxobutanoate + L-glutamate <=> 2-oxoglutarate + L-methionine zwitterion | intracellular | 2.6.1.2, 2.6.1.42, 2.6.1.5, 2.6.1.57, 2.6.1.6, 2.6.1.73 | BcerKBAB4_3864 | -
L-cysteate:2-oxoglutarate aminotransferase | 2-oxoglutarate + L-cysteate(1-) <=> 3-sulfonatopyruvate(2-) + L-glutamate | intracellular | 2.6.1.1 | BcerKBAB4_1470 or MetaCyc_GHRU_1587_MONOMER or MetaCyc_GHRU_2820_MONOMER | -
3-sulfino-L-alanine:2-oxoglutarate aminotransferase | 2-oxoglutarate + 3-sulfino-L-alanine <=> 3-sulfinyl-pyruvate + L-glutamate | intracellular | 2.6.1.-, 2.6.1.1 | BcerKBAB4_1470 | -
L-Cysteine:2-oxoglutarate aminotransferase | 2-oxoglutarate + L-cysteine zwitterion <=> 3-mercaptopyruvate + L-glutamate | intracellular | 2.6.1.1, 2.6.1.3 | BcerKBAB4_1470 | -
3-Mercaptopyruvate:cyanide sulfurtransferase | pyruvate + trioxidosulfanidosulfate(1-) <=> 3-mercaptopyruvate + HSO(3)(-) | intracellular | 2.8.1.2 | BcerKBAB4_1498 | -
L-cysteine:2-oxoglutarate aminotransferase | 2-oxoglutarate + L-cysteine zwitterion <=> 3-mercaptopyruvate + glutamate(1-) | intracellular | 2.6.1.1 | BcerKBAB4_1470 | -
3-Mercaptolactate:NAD+ oxidoreductase | H(+) + NADH(2-) + 3-mercaptopyruvate <=> NAD(+) + 3-Mercaptolactate | intracellular | 1.1.1.27 | BcerKBAB4_1798 or BcerKBAB4_4713 or BcerKBAB4_4826 | -
O-acetyl-L-homoserine acetate-lyase (L-homocysteine forming) | H(+) + thioredoxin + trioxidosulfanidosulfate(1-) + O-acetyl-L-homoserine zwitterion <=> homocysteine zwitterion + thioredoxin disulfide + acetate + HSO(3)(-) | intracellular | 2.5.1.49 | BcerKBAB4_4110 or BcerKBAB4_5199 | -
O3-acetyl-L-serine:hydrogen-sulfide 2-amino-2-carboxyethyltransferase | acetate + L-cysteine zwitterion <=> O-acetyl-L-serine zwitterion + hydrogen sulfide | intracellular | 2.5.1.47, 2.5.1.49, 2.5.1.65, 4.2.99.8 | BcerKBAB4_0063 or BcerKBAB4_1691 or BcerKBAB4_4220 or MetaCyc_GHRU_77_MONOMER or MetaCyc_GHRU_1807_MONOMER or MetaCyc_GHRU_5343_MONOMER | -
O3-Acetyl-L-serine acetate-lyase (adding hydrogen sulfide) | H(+) + S-sulfo-L-cysteine + acetate <=> trioxidosulfanidosulfate(1-) + O-acetyl-L-serine zwitterion | intracellular | 2.5.1.47, 2.5.1.48 | MetaCyc_GHRU_77_MONOMER or MetaCyc_GHRU_1807_MONOMER or MetaCyc_GHRU_5343_MONOMER | -
O4-succinyl-L-homoserine:hydrogen sulfide S-(3-amino-3-carboxypropyl)transferase | O-succinyl-L-homoserinate(1-) + hydrogen sulfide <=> homocysteine zwitterion + succinate(2-) | intracellular | 2.5.1.-, 2.5.1.48, 4.2.99.9 | BcerKBAB4_4110 | -
S-Adenosyl-L-methionine:L-homocysteine S-methyltransferase | H(+) + S-adenosyl-L-homocysteine + L-methionine zwitterion <=> homocysteine zwitterion + S-adenosyl-L-methionine | intracellular | 2.1.1.-, 2.1.1.10 | BcerKBAB4_4109 or BcerKBAB4_5466 or BcerKBAB4_3831 or BcerKBAB4_4108 or MetaCyc_GHRU_5463_MONOMER or MetaCyc_GHRU_4224_MONOMER | -
S-adenosyl-L-methionine carboxy-lyase [(5-deoxy-5-adenosyl)(3-aminopropyl)methylsulfonium-forming] | H(+) + S-adenosyl-L-methionine <=> CO(2) + S-adenosylmethioninaminium | intracellular | 4.1.1.50 | BcerKBAB4_4412 or MetaCyc_GHRU_4530_MONOMER | -
S-adenosylmethioninamine:putrescine 3-aminopropyltransferase | H(+) + spermidine(3+) + 5'-S-methyl-5'-thioadenosine <=> putrescine + S-adenosylmethioninaminium | intracellular | 2.5.1.16 | BcerKBAB4_5164 or MetaCyc_GHRU_5308_MONOMER | -
S-adenosylmethioninamine:spermidine 3-aminopropyltransferase | H(+) + 5'-S-methyl-5'-thioadenosine + spermine(4+) <=> spermidine(3+) + S-adenosylmethioninaminium | intracellular | 2.5.1.16, 2.5.1.22 | BcerKBAB4_5164 | -
ATP:L-methionine S-adenosyltransferase | H2O + ATP + L-methionine zwitterion <=> diphosphate(3-) + S-adenosyl-L-methionine + phosphate | intracellular | 2.5.1.6 | BcerKBAB4_4594 or MetaCyc_GHRU_4712_MONOMER | -
S-Adenosyl-L-methionine:DNA (cytosine-5-)-methyltransferase | H(+) + a DNA 5-methylcytosine + S-adenosyl-L-homocysteine <=> DNA-Cytosines + S-adenosyl-L-methionine | intracellular | 2.1.1.37 | BcerKBAB4_0816 or BcerKBAB4_3450 or BcerKBAB4_5352 or MetaCyc_GHRU_931_MONOMER or MetaCyc_GHRU_2980_MONOMER or MetaCyc_GHRU_3011_MONOMER or MetaCyc_GHRU_4106_MONOMER or MetaCyc_GHRU_5907_MONOMER | -
S-(5-deoxy-D-ribos-5-yl)-L-homocysteine homocysteine-lyase [(4S)-4,5-dihydroxypentan-2,3-dione-forming] | homocysteine zwitterion + (S)-4,5-dihydroxypentane-2,3-dione <=> S-(5-deoxy-D-ribos-5-yl)-L-homocysteine zwitterion | intracellular | 4.4.1.21 | BcerKBAB4_4626 or MetaCyc_GHRU_4744_MONOMER | -
S-Adenosyl-L-homocysteine homocysteinylribohydrolase | adenine + S-(5-deoxy-D-ribos-5-yl)-L-homocysteine zwitterion <=> S-adenosyl-L-homocysteine + H2O | intracellular | 3.2.2.9 | BcerKBAB4_2376 or BcerKBAB4_2671 or BcerKBAB4_3050 or BcerKBAB4_4221 or MetaCyc_GHRU_2492_MONOMER or MetaCyc_GHRU_2786_MONOMER or MetaCyc_GHRU_4337_MONOMER | -
O-acetyl-L-homoserine:hydrogen sulfide S-(3-amino-3-carboxypropyl)transferase | O-acetyl-L-homoserine zwitterion + hydrogen sulfide <=> homocysteine zwitterion + acetate | intracellular | 2.5.1.49, 4.2.99.10, 4.2.99.8 | BcerKBAB4_5199 or BcerKBAB4_4110 or MetaCyc_GHRU_4223_MONOMER | -
O-Acetyl-L-homoserine succinate-lyase (adding cysteine) | H(+) + acetate + L-cystathionine dizwitterion <=> L-cysteine zwitterion + O-acetyl-L-homoserine zwitterion | intracellular | 2.5.1.48, 2.5.1.49, 4.2.99.9 | BcerKBAB4_4110 | -
L-Cysteine hydrogen-sulfide-lyase (deaminating; pyruvate-forming) | H2O + L-cysteine zwitterion <=> H(+) + NH4(+) + pyruvate + hydrogen sulfide | intracellular | 4.1.99.1, 4.4.1.1, 4.4.1.8 | BcerKBAB4_4111 or BcerKBAB4_4219 or BcerKBAB4_4728 or MetaCyc_GHRU_4602_MONOMER | -
D-cysteine sulfide-lyase (deaminating; pyruvate-forming) | H2O + D-cysteine zwitterion <=> H(+) + NH4(+) + pyruvate + hydrogen sulfide | intracellular | 4.4.1.15 | BcerKBAB4_2951 | -
L-methionine methanethiol-lyase (deaminating;2-oxobutanoate-forming) | H2O + L-methionine zwitterion <=> NH4(+) + 2-oxobutanoate + methanethiol | intracellular | 4.4.1.11 | BcerKBAB4_4484 | -
O-Succinyl-L-homoserine succinate-lyase (deaminating; 2-oxobutanoate-forming) | H(+) + H2O + O-succinyl-L-homoserinate(1-) <=> 2 H(+) + NH4(+) + 2-oxobutanoate + succinate(2-) | intracellular | 2.5.1.48, 4.2.99.9 | BcerKBAB4_4110 or MetaCyc_GHRU_4225_MONOMER or MetaCyc_GHRU_4226_MONOMER or MetaCyc_GHRU_4335_MONOMER | -
L-cystathionine cysteine-lyase (deaminating; 2-oxobutanoate-forming) | H2O + L-cystathionine dizwitterion <=> NH4(+) + 2-oxobutanoate + L-cysteine zwitterion | intracellular | 4.4.1.1 | MetaCyc_GHRU_4602_MONOMER | -
O-Succinyl-L-homoserine succinate-lyase (adding cysteine) | H(+) + succinate(2-) + L-cystathionine dizwitterion <=> L-cysteine zwitterion + O-succinyl-L-homoserinate(1-) | intracellular | 2.5.1.48, 4.2.99.9 | BcerKBAB4_4110 or MetaCyc_GHRU_4225_MONOMER or MetaCyc_GHRU_4226_MONOMER or MetaCyc_GHRU_4335_MONOMER | -
L-Cysteine:oxygen oxidoreductase | H(+) + 3-sulfino-L-alanine <=> dioxygen + L-cysteine zwitterion | intracellular | 1.13.11.20 | MetaCyc_GHRU_2623_MONOMER | -
1,2-dihydroxy-5-(methylthio)pent-1-en-3-one:oxygen oxidoreductase (formate-forming) | H(+) + 4-methylthio-2-oxobutanoate + formate <=> dioxygen + 1,2-dihydroxy-3-keto-5-methylthiopentene | intracellular | 1.13.11.54 | BcerKBAB4_3868 | -
2-hydroxy-5-(methylthio)-3-oxopent-1-enyl phosphate phosphohydrolase | H2O + 5-(methylsulfanyl)-2,3-dioxopentyl phosphate(2-) <=> H(+) + 1,2-dihydroxy-3-keto-5-methylthiopentene + phosphate | intracellular | 3.1.3.77, 3.1.3.87 | BcerKBAB4_3866 or MetaCyc_GHRU_3981_MONOMER | -
1,2-dihydroxy-5-(methylthio)pent-1-en-3-one:oxygen oxidoreductase (formate- and CO-forming) | H(+) + dioxygen + 1,2-dihydroxy-3-keto-5-methylthiopentene <=> H(+) + 3-(methylthio)propionate + carbon monoxide(1+) + formate | intracellular | 1.13.11.53 | BcerKBAB4_3868 | -
L-Methionine:oxygen oxidoreductase (deaminating) | H2O + dioxygen + L-methionine zwitterion <=> NH4(+) + hydrogen peroxide + 4-methylthio-2-oxobutanoate | intracellular | 1.4.3.2 | BcerKBAB4_3864 | -
L-Cystine L-Cysteine-lyase (deaminating) | H2O + L-cystine zwitterion <=> NH4(+) + pyruvate + 3-disulfanyl-L-alanine zwitterion | intracellular | 4.4.1.1, 4.4.1.8 | BcerKBAB4_4111 or BcerKBAB4_4219 or BcerKBAB4_4728 | -
Succinyl-CoA:L-homoserine O-succinyltransferase | CoA + O-succinyl-L-homoserinate(1-) <=> L-homoserine zwitterion + succinyl-CoA(5-) | intracellular | 2.3.1.46 | BcerKBAB4_5198 | -
Trimethylaminoacetate:L-homosysteine S-methyltransferase | homocysteine zwitterion + betaine <=> N,N-dimethylglycine zwitterion + L-methionine zwitterion | intracellular | 2.1.1.5 | BcerKBAB4_3831 or BcerKBAB4_4108 or BcerKBAB4_4109 or BcerKBAB4_5466 | -
5-Methylthio-5-deoxy-D-ribose-1-phosphate ketol-isomerase | S-methyl-5-thio-alpha-D-ribose 1-phosphate(2-) <=> S-methyl-5-thio-D-ribulose 1-phosphate(2-) | intracellular | 5.3.1.23 | BcerKBAB4_0327 or BcerKBAB4_3861 or MetaCyc_GHRU_400_MONOMER or MetaCyc_GHRU_3976_MONOMER | -
S-methyl-5-thio-D-ribulose-1-phosphate hydro-lyase | H2O + 5-(methylsulfanyl)-2,3-dioxopentyl phosphate(2-) <=> S-methyl-5-thio-D-ribulose 1-phosphate(2-) | intracellular | 4.2.1.109 | BcerKBAB4_3867 or MetaCyc_GHRU_3982_MONOMER | -
ATP:S5-methyl-5-thio-D-ribose 1-phosphotransferase | H(+) + S-methyl-5-thio-alpha-D-ribose 1-phosphate(2-) + ADP <=> ATP + 5-S-methyl-5-thio-alpha-D-ribofuranose | intracellular | 2.7.1.100 | BcerKBAB4_0326 or BcerKBAB4_3862 or MetaCyc_GHRU_399_MONOMER or MetaCyc_GHRU_3977_MONOMER | -
Methylthioadenosine methylthioribohydrolase | adenine + 5-S-methyl-5-thio-alpha-D-ribofuranose <=> 5'-S-methyl-5'-thioadenosine + H2O | intracellular | 3.2.2.16, 3.2.2.9 | BcerKBAB4_2376 or BcerKBAB4_2671 or BcerKBAB4_3050 or BcerKBAB4_4221 or MetaCyc_GHRU_4337_MONOMER | -
2,3-diketo-5-methylthiopentyl-1-phosphate keto---enol-isomerase | 5-(methylsulfanyl)-2,3-dioxopentyl phosphate(2-) <=> 5-(methylsulfanyl)-2,3-dioxopentyl phosphate(2-) | intracellular | 3.1.3.77, 5.3.2.-, 5.3.2.5 | BcerKBAB4_3865 | -

Genes: BcerKBAB4_1675, BcerKBAB4_3569, MetaCyc_GHRU_1791_MONOMER, MetaCyc_GHRU_3684_MONOMER, BcerKBAB4_2241, BcerKBAB4_3570, MetaCyc_GHRU_2357_MONOMER, MetaCyc_GHRU_3685_MONOMER, BcerKBAB4_1833, BcerKBAB4_2526, BcerKBAB4_5197, MetaCyc_GHRU_1949_MONOMER, MetaCyc_GHRU_2642_MONOMER, MetaCyc_GHRU_5341_MONOMER, BcerKBAB4_3864, BcerKBAB4_3866, MetaCyc_GHRU_3981_MONOMER, BcerKBAB4_3868, BcerKBAB4_3865, BcerKBAB4_3867, MetaCyc_GHRU_3982_MONOMER, BcerKBAB4_0327, BcerKBAB4_3861, MetaCyc_GHRU_400_MONOMER, MetaCyc_GHRU_3976_MONOMER, BcerKBAB4_0326, BcerKBAB4_3862, MetaCyc_GHRU_399_MONOMER, MetaCyc_GHRU_3977_MONOMER, BcerKBAB4_2376, BcerKBAB4_2671, BcerKBAB4_3050, BcerKBAB4_4221, MetaCyc_GHRU_4337_MONOMER, BcerKBAB4_5164, MetaCyc_GHRU_5308_MONOMER, BcerKBAB4_4412, MetaCyc_GHRU_4530_MONOMER, BcerKBAB4_4108, BcerKBAB4_3831, BcerKBAB4_4109, BcerKBAB4_5466, MetaCyc_GHRU_4223_MONOMER, BcerKBAB4_4111, BcerKBAB4_4219, BcerKBAB4_4728, MetaCyc_GHRU_4226_MONOMER, MetaCyc_GHRU_5463_MONOMER, MetaCyc_GHRU_3946_MONOMER, BcerKBAB4_4594, MetaCyc_GHRU_4712_MONOMER, BcerKBAB4_0816, BcerKBAB4_3450, BcerKBAB4_5352, MetaCyc_GHRU_931_MONOMER, MetaCyc_GHRU_2980_MONOMER, MetaCyc_GHRU_3011_MONOMER, MetaCyc_GHRU_4106_MONOMER, MetaCyc_GHRU_5907_MONOMER, MetaCyc_GHRU_4224_MONOMER, BcerKBAB4_4626, MetaCyc_GHRU_4744_MONOMER, MetaCyc_GHRU_2492_MONOMER, MetaCyc_GHRU_2786_MONOMER, BcerKBAB4_4110, BcerKBAB4_4484, BcerKBAB4_0063, BcerKBAB4_1691, BcerKBAB4_4220, MetaCyc_GHRU_77_MONOMER, MetaCyc_GHRU_1807_MONOMER, MetaCyc_GHRU_5343_MONOMER, BcerKBAB4_0083, MetaCyc_GHRU_112_MONOMER, BcerKBAB4_3970, BcerKBAB4_3971, BcerKBAB4_5570, BcerKBAB4_5571, BcerKBAB4_1470, MetaCyc_GHRU_1587_MONOMER, MetaCyc_GHRU_2820_MONOMER, BcerKBAB4_2951, MetaCyc_GHRU_4602_MONOMER, BcerKBAB4_1498, BcerKBAB4_1798, BcerKBAB4_4713, BcerKBAB4_4826, BcerKBAB4_4562, MetaCyc_GHRU_4680_MONOMER, BcerKBAB4_5198, MetaCyc_GHRU_4225_MONOMER, MetaCyc_GHRU_4335_MONOMER, BcerKBAB4_5199, MetaCyc_GHRU_2623_MONOMER